Model Exported from COBRA Toolbox (emilpaulitz/PCM), a genome-scale metabolic model of an organism or community that the file does not name: subsystems with one or two reactions (part 2 of 3)

- 8 H+, proton + Nitrite + 6 Reduced ferredoxin -> 2 H2O, water + Ammonia + 6 Oxidized ferredoxin in the chloroplast. Fd-NO2 reductase (EC 1.7.7.1), encoded by LOC107765655 or LOC107767028 or LOC107798816.
Subsystem: MetaCyc:nitrate reduction II (assimilatory)

- 8 H+, proton + Nitrite + 6 Reduced ferredoxin -> 2 H2O, water + Ammonia + 6 Oxidized ferredoxin in the chloroplast. Fd-NO2 reductase (EC 1.7.7.1), encoded by LOC107765655 or LOC107767028 or LOC107798816.
Subsystem: nitrate assimilation

- H2O, water + Diphosphate, Pyrophosphate -> 2 Orthophosphate + H+, proton in the chloroplast. inorganic PPiase (EC 3.6.1.1), encoded by LOC107780338 or LOC107800870 or lcl_NW_015906141.1_prot_XP_016456348.1_50191.
Subsystem: pyrophosphate recycling

- Dihydroxyacetone phosphate + iminoaspartate -> 2 H2O, water + Orthophosphate + H+, proton + quinolinate in the chloroplast. Quinolinate synthase (EC 2.5.1.72), encoded by LOC107813484 or LOC107817199.
- 2 H+, proton + 5-Phosphoribosyl 1-pyrophosphate + quinolinate -> CO2, carbon dioxide + Diphosphate, Pyrophosphate + Nicotinic acid ribonucleotide in the chloroplast. quinolinic acid phosphoribosyltransferase (EC 2.4.2.19), encoded by lcl_NW_015852968.1_prot_XP_016512048.1_24729.
Subsystem: NAD synthesis

- Adenosine 5-triphosphate + D-Ribose 5-phosphate -> Adenosine 5-monophosphate + H+, proton + 5-Phosphoribosyl 1-pyrophosphate in the chloroplast. R5P diphosphokinase (EC 2.7.6.1), encoded by LOC107763114 or LOC107775134 or LOC107788593 or LOC107796431 or LOC107799734 or lcl_NW_015879211.1_prot_XP_016437037.1_32834 or lcl_NW_015888674.1_prot_XP_016443298.1_38470 or lcl_NW_015916075.1_prot_XP_016465762.1_58683 or lcl_NW_015916075.1_prot_XP_016465763.1_58685 or lcl_NW_015926710.1_prot_XP_016474678.1_66681 or lcl_NW_015931583.1_prot_XP_016478361.1_70005 or lcl_NW_015931583.1_prot_XP_016478362.1_70006.
Subsystem: PRPP synthesis

- (R)-N6-lipoyl-L-lysyl-[protein] + 2-(alpha-Hydroxyethyl)thiamine diphosphate -> ThPP, Thiamine pyrophosphate + (R)-N6-(S8-acetyldihydrolipoyl)-L-lysine residue in the chloroplast. Pyr dehydrogenase (EC 1.2.4.1), encoded by LOC107760338 or LOC107770390 or LOC107797637 or LOC107797927 or LOC107825096 or LOC107830854 or lcl_NW_015792736.1_prot_XP_016514014.1_2570 or lcl_NW_015818772.1_prot_XP_016499762.1_13653 or lcl_NW_015869782.1_prot_XP_016433857.1_29973 or lcl_NW_015880302.1_prot_XP_016437450.1_33210 or lcl_NW_015890470.1_prot_XP_016445179.1_40162 or lcl_NW_015928468.1_prot_XP_016476024.1_67898.
- CoA + (R)-N6-(S8-acetyldihydrolipoyl)-L-lysine residue <-> [FA0705] CoA 2:0 [Acetyl coenzyme A] + (R)-N6-dihydrolipoyl-L-lysyl-(protein) in the chloroplast. DHL acetyltransferase (EC 2.3.1.12), encoded by LOC107797489 or LOC107817385.
Subsystem: pyruvate decarboxylation

- UDP-Glucose <-> UDP-alpha-D-galactose in the chloroplast. UDPG epimerase (EC 5.1.3.2), no gene assigned.
Subsystem: MetaCyc:UDP-alpha-D-galactose biosynthesis

- UDP-Glucose <-> UDP-alpha-D-galactose in the chloroplast. UDPG epimerase (EC 5.1.3.2), no gene assigned.
Subsystem: UDP-galactose synthesis

- sn-Glycerol 3-phosphate [chloroplast] + [FA0706] 16:0-acp [Hexadecanoyl-[acyl-carrier-protein]] [chloroplast] -> holo-[acyl-carrier-protein] [chloroplast] + [GP1005] LPA(16:0/0:0) [chloroplastMembrane]. glycerol 3-phosphate acyltransferase (EC 2.3.1.15), no gene assigned. PMID 16774646.
- sn-Glycerol 3-phosphate [chloroplast] + [FA0706] 18:1(9Z)-acp [Oleoyl-(acyl-carrier-protein)] [chloroplast] -> holo-[acyl-carrier-protein] [chloroplast] + [GP1005] LPA(18:1(9Z)/0:0), prokaryotic [chloroplastMembrane]. glycerol 3-phosphate acyltransferase (EC 2.3.1.15), no gene assigned. PMID 16774646.
Subsystem: lysophosphatidic acid synthesis, chloroplast

- [FA0706] 16:0-acp [Hexadecanoyl-[acyl-carrier-protein]] [chloroplast] + [GP1005] LPA(16:0/0:0) [chloroplastMembrane] -> holo-[acyl-carrier-protein] [chloroplast] + [GP1001] PA(16:0/16:0) [chloroplastMembrane]. 1-acyl-sn-glycerol-3-phosphate acyltransferase (EC 2.3.1.n4), no gene assigned. PMID 15169931.
- [FA0706] 16:0-acp [Hexadecanoyl-[acyl-carrier-protein]] [chloroplast] + [GP1005] LPA(18:1(9Z)/0:0), prokaryotic [chloroplastMembrane] -> holo-[acyl-carrier-protein] [chloroplast] + [GP1001] PA(18:1(9Z)/16:0), prokaryotic [chloroplastMembrane]. 1-acyl-sn-glycerol-3-phosphate acyltransferase (EC 2.3.1.n4), no gene assigned. PMID 15169931.
Subsystem: phosphatidic acid synthesis, chloroplast

- Cytidine triphosphate [chloroplast] + H+, proton [chloroplast] + [GP1001] PA(18:1(9Z)/16:0), prokaryotic [chloroplastMembrane] -> Diphosphate, Pyrophosphate [chloroplast] + [GP1301] CDP-DG(18:1(9Z)/16:0), prokaryotic [chloroplastMembrane]. CDP-diacylglycerol synthase (EC 2.7.7.41), no gene assigned.
Subsystem: CDP-diacylglycerol synthesis, chloroplast

- sn-Glycerol 3-phosphate [chloroplast] + [GP1301] CDP-DG(18:1(9Z)/16:0), prokaryotic [chloroplastMembrane] -> Cytidine 5-monophosphate [chloroplast] + H+, proton [chloroplast] + [GP0501] PGP(18:1(9Z)/16:0), prokaryotic [chloroplastMembrane]. phosphatidylglycerol-phosphate synthase (EC 2.7.8.5), encoded by lcl_NW_015880230.1_prot_XP_016437423.1_33185 or lcl_NW_015904900.1_prot_XP_016454996.1_48964 or lcl_NW_015918718.1_prot_XP_016468108.1_60782.
Subsystem: phosphatidylglycerophosphate synthesis, chloroplast

- UDP-6-sulfoquinovose [chloroplast] + [GL0201] DG(16:0/18:2(9Z,12Z)), eukaryotic [chloroplastMembrane] -> Uridine diphosphate [chloroplast] + H+, proton [chloroplast] + [GL0501] SQDG(16:0/18:2(9Z,12Z)), eukaryotic [chloroplastMembrane]. sulfoquinovosyl transferase (EC 2.4.1.-), encoded by lcl_NW_015791551.1_prot_XP_016507708.1_2011 or lcl_NW_015951953.1_prot_XP_016491839.1_82122.
- O2, oxygen [chloroplast] + 2 H+, proton [chloroplast] + 2 Reduced ferredoxin [chloroplast] + [GL0501] SQDG(16:0/18:2(9Z,12Z)), eukaryotic [chloroplastMembrane] -> 2 H2O, water [chloroplast] + 2 Oxidized ferredoxin [chloroplast] + [GL0501] SQDG(16:0/18:3(9Z,12Z,15Z)), eukaryotic [chloroplastMembrane]. sn-2 acyl-lipid omega-3 desaturase, chloroplastic (EC 1.14.19.35), encoded by lcl_NW_015863602.1_prot_XP_016515722.1_28039. PMID 15545277.
Subsystem: sulfolipid synthesis, eukaryotic pathway

- UDP-Glucose + H+, proton + Sulfite -> H2O, water + UDP-6-sulfoquinovose in the chloroplast. UDP-sulfoquinovose synthase (EC 3.13.1.1), encoded by LOC107768419 or LOC107798632.
Subsystem: MetaCyc:sulfoquinovosyl diacylglycerol biosynthesis

- H2O, water [chloroplast] + [GL0501] MGDG(18:2(9Z,12Z)_18:3(9Z,12Z,15Z)) [chloroplastMembrane] -> H+, proton [chloroplast] + [FA0101] FA 18:3(9Z,12Z,15Z) [chloroplastMembrane] + [GL0401] MGMG(0:0/18:2(9Z,12Z)) [chloroplast]. heat Inducible Lipase (EC 3.1.1.-), no gene assigned.
Subsystem: lipid remodeling, heat shock stress

- [FA0200] FA 18:3;O2 [(9Z,11E,15Z)-(13S)-Hydroperoxyoctadeca-9,11,15-trienoate] [chloroplastMembrane] -> H2O, water [chloroplast] + [FA0200] FA 18:4;O [(9Z)-(13S)-12,13-Epoxyoctadeca-9,11,15-trienoate] [chloroplastMembrane]. Allene oxide synthase (EC 4.2.1.92), encoded by LOC107767065 or LOC107822008 or LOC107832778.
Subsystem: MetaCyc:jasmonic acid biosynthesis

- [FA0200] FA 18:3;O2 [(9Z,11E,15Z)-(13S)-Hydroperoxyoctadeca-9,11,15-trienoate] [chloroplastMembrane] -> H2O, water [chloroplast] + [FA0200] FA 18:4;O [(9Z)-(13S)-12,13-Epoxyoctadeca-9,11,15-trienoate] [chloroplastMembrane]. Allene oxide synthase (EC 4.2.1.92), encoded by LOC107767065 or LOC107822008 or LOC107832778.
Subsystem: oxylipin metabolism

- [PR0101] Isopentenyl_diphosphate + Dimethylallyl_diphosphate -> Diphosphate, Pyrophosphate + Geranyl_diphosphate in the chloroplast. dimethylallyltranstransferase_d0 (EC 2.5.1.1), encoded by LOC107761874 or LOC107774226 or LOC107822513.
Subsystem: MetaCyc:geranyl diphosphate biosynthesis

- [PR0101] Isopentenyl_diphosphate + Dimethylallyl_diphosphate -> Diphosphate, Pyrophosphate + Geranyl_diphosphate in the chloroplast. dimethylallyltranstransferase_d0 (EC 2.5.1.1), encoded by LOC107761874 or LOC107774226 or LOC107822513.
- [PR0101] Isopentenyl_diphosphate + Geranyl_diphosphate -> Diphosphate, Pyrophosphate + [PR010301] trans_trans-Farnesyl_diphosphate in the chloroplast. (2E,6E)-farnesyl diphosphate synthase (EC 2.5.1.10), no gene assigned.
Subsystem: MetaCyc:trans, trans-farnesyl diphosphate biosynthesis

- [PR0101] Isopentenyl_diphosphate + Geranyl_diphosphate -> Diphosphate, Pyrophosphate + [PR010301] trans_trans-Farnesyl_diphosphate in the chloroplast. (2E,6E)-farnesyl diphosphate synthase (EC 2.5.1.10), no gene assigned.
Subsystem: MetaCyc:polyisoprenoid biosynthesis

- [PR0101] Isopentenyl_diphosphate + [PR010301] trans_trans-Farnesyl_diphosphate <-> Diphosphate, Pyrophosphate + Geranylgeranyl_diphosphate in the chloroplast. geranylgeranyl pyrophosphate synthetase d0 (EC 2.5.1.29), no gene assigned.
Subsystem: MetaCyc:geranylgeranyl diphosphate biosynthesis

- [PR0101] Isopentenyl_diphosphate + [PR010301] trans_trans-Farnesyl_diphosphate <-> Diphosphate, Pyrophosphate + Geranylgeranyl_diphosphate in the chloroplast. geranylgeranyl pyrophosphate synthetase d0 (EC 2.5.1.29), no gene assigned.
Subsystem: MetaCyc:plaunotol biosynthesis

- O2, oxygen + 2 Plastoquinol-9 -> 2 H2O, water + 2 Plastoquinone-9 in the chloroplast. Alternative NAD(P)H-ubiquinone oxidoreductase C1 (EC 1.10.3.11), encoded by LOC107773225 or LOC107827194 or lcl_NW_015846748.1_prot_XP_016509771.1_22677.
Subsystem: Redox cofactors

- Lycopene -> delta-Carotene in the chloroplast. carotenoid psi-end group lyase (decyclizing); 5.5.1.18, no gene assigned.
- delta-Carotene -> alpha-Carotene in the chloroplast. carotenoid beta-end group lyase (decyclizing); 5.5.1.19, encoded by LOC107802057 or lcl_NW_015804524.1_prot_XP_016489181.1_7950 or lcl_NW_015879430.1_prot_XP_016437162.1_32947.
Subsystem: MetaCyc:alpha-carotene biosynthesis

- delta-Carotene -> alpha-Carotene in the chloroplast. carotenoid beta-end group lyase (decyclizing); 5.5.1.19, encoded by LOC107802057 or lcl_NW_015804524.1_prot_XP_016489181.1_7950 or lcl_NW_015879430.1_prot_XP_016437162.1_32947.
Subsystem: MetaCyc:lutein biosynthesis

- H2O, water + Adenosine 5-triphosphate + Aspartate + Glutamine -> Diphosphate, Pyrophosphate + Adenosine 5-monophosphate + Glutamate + H+, proton + L-Asparagine in the chloroplast. L-aspartate:L-glutamine amido-ligase (AMP-forming) (EC 6.3.5.4), no gene assigned.
Subsystem: MetaCyc:L-asparagine biosynthesis I

- Glutamine + H+, proton + Chorismate -> Glutamate + 4-Amino-4-deoxychorismate in the chloroplast. chorismate:L-glutamine aminotransferase; 2.6.1.85, encoded by LOC107830694.
- 4-Amino-4-deoxychorismate -> Pyruvate + H+, proton + 4-Aminobenzoate; p-ABA in the chloroplast. 4-amino-4-deoxychorismate pyruvate-lyase; 4.1.3.38, encoded by (At1g24807 and At2g29690 and At3g55870 and lcl_NW_015828656.1_prot_XP_016503472.1_17014) or (lcl_NW_015828656.1_prot_XP_016503472.1_17014 and At2g29690 and At3g55870 and lcl_NW_015828656.1_prot_XP_016503472.1_17014) or (At1g25220 and At2g29690 and At3g55870 and lcl_NW_015828656.1_prot_XP_016503472.1_17014) or (At1g24807 and At2g29690 and At5g05730 and lcl_NW_015828656.1_prot_XP_016503472.1_17014) or (lcl_NW_015828656.1_prot_XP_016503472.1_17014 and At2g29690 and At5g05730 and lcl_NW_015828656.1_prot_XP_016503472.1_17014) or (At1g25220 and At2g29690 and At5g05730 and lcl_NW_015828656.1_prot_XP_016503472.1_17014).
Subsystem: MetaCyc:4-aminobenzoate biosynthesis I

- Adenosine 5-monophosphate + 2 H+, proton + Dimethylallyl_diphosphate -> Diphosphate, Pyrophosphate + N6-Prenyladenosine 5'-phosphate in the chloroplast. 2-isopentenyl-diphosphate:AMP delta2-isopentenyltransferase (EC 2.5.1.27), no gene assigned.
Subsystem: MetaCyc:trans-zeatin biosynthesis

- NADPH + O2, oxygen + L-Arginine + H+, proton -> H2O, water + NADP+ + N(omega)-Hydroxyarginine in the chloroplast. L-arginine,NADPH:oxygen oxidoreductase (N-(omega)-hydroxyarginine-forming) (EC 1.14.13.39), encoded by LOC107785662 or LOC107819728.
- NADPH + 2 O2, oxygen + H+, proton + 2 N(omega)-Hydroxyarginine -> 2 H2O, water + NADP+ + 2 L-Citrulline + 2 Nitric oxide in the chloroplast. N-(omega)-Hydroxyarginine,NADPH:oxygen oxidoreductase (nitric-oxide-forming) (EC 1.14.13.39), encoded by LOC107785662 or LOC107819728.
Subsystem: MetaCyc:nitric oxide biosynthesis I (plants)

- alpha-Ketoglutarate, 2-Oxoglutarate + H+, proton + L-Tyrosine <-> Glutamate + 3-(4-Hydroxyphenyl)pyruvate in the chloroplast. L-tyrosine:2-oxoglutarate aminotransferase (EC 2.6.1.1, 2.6.1.9), encoded by LOC107763872 or LOC107820992 or lcl_NW_015790640.1_prot_XP_016502858.1_1560 or lcl_NW_015790640.1_prot_XP_016502867.1_1561 or lcl_NW_015790640.1_prot_XP_016502871.1_1562 or lcl_NW_015841755.1_prot_XP_016508081.1_21140 or lcl_NW_015881709.1_prot_XP_016437863.1_33584 or lcl_NW_015881709.1_prot_XP_016437864.1_33585 or lcl_NW_015881709.1_prot_XP_016437865.1_33586 or lcl_NW_015898654.1_prot_XP_016448684.1_43312 or lcl_NW_015904301.1_prot_XP_016454451.1_48476 or lcl_NW_015933459.1_prot_XP_016479747.1_71256 or lcl_NW_015933459.1_prot_XP_016479748.1_71257 or lcl_NW_015945827.1_prot_XP_016488189.1_78842.
Subsystem: MetaCyc:3-(4-hydroxyphenyl)pyruvate biosynthesis

- H2O, water + Cys-Gly -> Glycine + Cysteine in the chloroplast. L-cysteinylglycine dipeptidase (EC 3.4.11.1, 3.4.11.2, 3.4.11.23, 3.4.13.-), encoded by LOC107768570 or LOC107782212 or LOC107801578 or LOC107814831. Imported from aragem model, gpr from Uniprot
- 2 H2O, water + Adenosine 5-triphosphate + 5-Oxoproline -> Adenosine 5-diphosphate + Orthophosphate + Glutamate + 2 H+, proton in the chloroplast. 5-oxo-L-proline amidohydrolase (ATP-hydrolysing) (EC 3.5.2.9), encoded by Potri.017G124400 or Potri.004G091000. Evidence and GPR from Uniprot or BRENDA
Subsystem: MetaCyc:gamma-glutamyl cycle

- H2O, water + Cys-Gly -> Glycine + Cysteine in the chloroplast. L-cysteinylglycine dipeptidase (EC 3.4.11.1, 3.4.11.2, 3.4.11.23, 3.4.13.-), encoded by LOC107768570 or LOC107782212 or LOC107801578 or LOC107814831. Imported from aragem model, gpr from Uniprot
Subsystem: MetaCyc:glutathione degradation

- Guanosine triphosphate + Uridine -> Guanosine diphosphate + H+, proton + Uridine 5-phosphate in the chloroplast. GTP:uridine 5'-phosphotransferase (EC 2.7.1.48), encoded by lcl_NW_015826837.1_prot_XP_016502829.1_16428 or lcl_NW_015826837.1_prot_XP_016502830.1_16429 or lcl_NW_015828882.1_prot_XP_016503543.1_17078. Imported from aragem model, gpr from Uniprot
- Diphosphate, Pyrophosphate + Uridine 5-phosphate <-> Uracil + 5-Phosphoribosyl 1-pyrophosphate in the chloroplast. UMP:diphosphate phospho-alpha-D-ribosyltransferase (EC 2.4.2.9), encoded by LOC107787906 or LOC107827713.
Subsystem: MetaCyc:pyrimidine salvage pathway

- H2O, water + Inositol 1-phosphate -> Orthophosphate + 2 H+, proton + myo-Inositol in the chloroplast. 1D-myo-inositol 1-phosphate phosphohydrolase (EC 3.1.3.25), encoded by LOC107765195 or LOC107815806 or LOC107821508 or lcl_NW_015872220.1_prot_XP_016434711.1_30742. Imported from aragem model, gpr from Uniprot
Subsystem: MetaCyc:phytate degradation I

- H2O, water + 1D-myo-Inositol 1,4-bisphosphate -> Orthophosphate + 2 H+, proton + myo-Inositol 4-phosphate in the chloroplast. D-myo-inositol-1,4-bisphosphate 1-phosphohydrolase (EC 3.1.3.57), encoded by LOC107816525. Imported from aragem model, gpr from Uniprot
- H2O, water + myo-Inositol 4-phosphate -> Orthophosphate + 2 H+, proton + myo-Inositol in the chloroplast. 1D-myo-inositol 4-phosphate phosphohydrolase (EC 3.1.3.25), encoded by LOC107765195 or LOC107815806 or LOC107821508 or lcl_NW_015872220.1_prot_XP_016434711.1_30742. Imported from aragem model, gpr from Uniprot
Subsystem: MetaCyc:D-myo-inositol (1,4,5)-trisphosphate degradation

- H2O, water + 1D-myo-Inositol 3-phosphate -> Orthophosphate + 2 H+, proton + myo-Inositol in the chloroplast. 1D-myo-inositol 3-phosphate phosphohydrolase (EC 3.1.3.25), encoded by LOC107765195 or LOC107815806 or LOC107821508 or lcl_NW_015872220.1_prot_XP_016434711.1_30742. Imported from aragem model, gpr from Uniprot
Subsystem: MetaCyc:myo-inositol biosynthesis

- H2O, water + (R)-S-Lactoylglutathione <-> Glutathione + 2 H+, proton + (R)-Lactate in the chloroplast. (R)-S-Lactoylglutathione hydrolase (EC 3.1.2.6), encoded by LOC107784170.
- (R)-S-Lactoylglutathione <-> Glutathione + H+, proton + Methylglyoxal in the chloroplast. (R)-S-Lactoylglutathione methylglyoxal-lyase (isomerizing) (EC 4.4.1.5), encoded by LOC107764558 or LOC107798087 or LOC107813142 or LOC107816579 or lcl_NW_015909175.1_prot_XP_016459407.1_52938 or lcl_NW_015929131.1_prot_XP_016476528.1_68351 or lcl_NW_015929131.1_prot_XP_016476529.1_68350.
Subsystem: MetaCyc:methylglyoxal degradation I

- H2O, water + (R)-S-Lactoylglutathione <-> Glutathione + 2 H+, proton + (R)-Lactate in the chloroplast. (R)-S-Lactoylglutathione hydrolase (EC 3.1.2.6), encoded by LOC107784170.
- (R)-S-Lactoylglutathione <-> Glutathione + H+, proton + Methylglyoxal in the chloroplast. (R)-S-Lactoylglutathione methylglyoxal-lyase (isomerizing) (EC 4.4.1.5), encoded by LOC107764558 or LOC107798087 or LOC107813142 or LOC107816579 or lcl_NW_015909175.1_prot_XP_016459407.1_52938 or lcl_NW_015929131.1_prot_XP_016476528.1_68351 or lcl_NW_015929131.1_prot_XP_016476529.1_68350.
Subsystem: MetaCyc:methylglyoxal degradation VIII

- Adenosine 5-triphosphate + H+, proton + dGDP -> Adenosine 5-diphosphate + dGTP in the chloroplast. ATP:dGDP phosphotransferase (EC 2.7.4.6), encoded by LOC107825581 or LOC107829496 or lcl_NW_015908343.1_prot_XP_016458444.1_52072.
Subsystem: MetaCyc:guanosine deoxyribonucleotides de novo biosynthesis I

- NAD+ + CoA + 3 H+, proton + 2-Oxoadipate -> NADH + CO2, carbon dioxide + Glutaryl-CoA in the chloroplast. 2-oxoadipate dehydrogenase complex (EC 1.2.1.-), encoded by lcl_NW_015787321.1_prot_XP_016453026.1_49 or lcl_NW_015790612.1_prot_XP_016502621.1_1536 or lcl_NW_015848019.1_prot_XP_016510273.1_23128 or lcl_NW_015887392.1_prot_XP_016441750.1_37081 or lcl_NW_015905879.1_prot_XP_016456146.1_50011 or lcl_NW_015927055.1_prot_XP_016474956.1_66932 or lcl_NW_015927055.1_prot_XP_016474958.1_66933 or lcl_NW_015933715.1_prot_XP_016479929.1_71419. Imported from aragem model, gpr from Uniprot
- 2 [FA0705] CoA 2:0 [Acetyl coenzyme A] + 4 H+, proton <-> CoA + Acetoacetyl-CoA in the chloroplast. acetyl-CoA:acetyl-CoA C-acetyltransferase (EC 2.3.1.16, 2.3.1.9), encoded by lcl_NW_015821057.1_prot_XP_016500617.1_14427 or lcl_NW_015821132.1_prot_XP_016500660.1_14466 or lcl_NW_015885673.1_prot_XP_016439750.1_35276. Evidence and GPR from Uniprot or BRENDA
Subsystem: MetaCyc:lysine degradation II

- NAD+ + CoA + 3 H+, proton + 2-Oxoadipate -> NADH + CO2, carbon dioxide + Glutaryl-CoA in the chloroplast. 2-oxoadipate dehydrogenase complex (EC 1.2.1.-), encoded by lcl_NW_015787321.1_prot_XP_016453026.1_49 or lcl_NW_015790612.1_prot_XP_016502621.1_1536 or lcl_NW_015848019.1_prot_XP_016510273.1_23128 or lcl_NW_015887392.1_prot_XP_016441750.1_37081 or lcl_NW_015905879.1_prot_XP_016456146.1_50011 or lcl_NW_015927055.1_prot_XP_016474956.1_66932 or lcl_NW_015927055.1_prot_XP_016474958.1_66933 or lcl_NW_015933715.1_prot_XP_016479929.1_71419. Imported from aragem model, gpr from Uniprot
Subsystem: MetaCyc:lysine degradation III

- Adenosine 5-triphosphate + H+, proton + dTDP <-> Adenosine 5-diphosphate + dTTP in the chloroplast. ATP:dTDP phosphotransferase (EC 2.7.4.6), encoded by LOC107825581 or LOC107829496 or lcl_NW_015908343.1_prot_XP_016458444.1_52072.
- Adenosine 5-triphosphate + H+, proton + dCDP <-> Adenosine 5-diphosphate + dCTP in the chloroplast. ATP:dCDP phosphotransferase (EC 2.7.4.6), encoded by LOC107825581 or LOC107829496 or lcl_NW_015908343.1_prot_XP_016458444.1_52072.
Subsystem: MetaCyc:pyrimidine deoxyribonucleotide phosphorylation

- 4-Aminobenzoate; p-ABA + 6-Hydroxymethyl-7,8-dihydropterin diphosphate -> Diphosphate, Pyrophosphate + 3 H+, proton + Dihydropteroate in the chloroplast. (7,8-dihydropterin-6-yl)methyl diphosphate:4-aminobenzoate 2-amino-4-hydroxy-7,8-dihydropteridine-6-methenyltransferase (EC 2.5.1.15), no gene assigned. Evidence and GPR from Uniprot or BRENDA
- Adenosine 5-triphosphate + Glutamate + Dihydropteroate -> Adenosine 5-diphosphate + Orthophosphate + Dihydrofolate in the chloroplast. 7,8-dihydropteroate:L-glutamate ligase (ADP-forming) (EC 6.3.2.12, 6.3.2.17), encoded by LOC107779364. Imported from aragem model, gpr from Uniprot
Subsystem: MetaCyc:tetrahydrofolate biosynthesis I

- NADPH + H+, proton + Methylglyoxal -> NADP+ + Hydroxyacetone in the chloroplast. aldose reductase (methylglyoxal) (EC 1.1.1.-), encoded by lcl_NW_015825641.1_prot_XP_016502402.1_16048 or lcl_NW_015829621.1_prot_XP_016503819.1_17326 or lcl_NW_015863519.1_prot_XP_016515701.1_28021 or lcl_NW_015873739.1_prot_XP_016435249.1_31230 or lcl_NW_015885126.1_prot_XP_016439097.1_34688 or lcl_NW_015885126.1_prot_XP_016439098.1_34689 or lcl_NW_015885126.1_prot_XP_016439099.1_34690 or lcl_NW_015885126.1_prot_XP_016439100.1_34691 or lcl_NW_015904018.1_prot_XP_016454154.1_48208 or lcl_NW_015905488.1_prot_XP_016455731.1_49635. Imported from aragem model, gpr from Uniprot
Subsystem: MetaCyc:detoxification of reactive carbonyls in chloroplasts

- NADPH + H+, proton + Methylglyoxal -> NADP+ + Hydroxyacetone in the chloroplast. aldose reductase (methylglyoxal) (EC 1.1.1.-), encoded by lcl_NW_015825641.1_prot_XP_016502402.1_16048 or lcl_NW_015829621.1_prot_XP_016503819.1_17326 or lcl_NW_015863519.1_prot_XP_016515701.1_28021 or lcl_NW_015873739.1_prot_XP_016435249.1_31230 or lcl_NW_015885126.1_prot_XP_016439097.1_34688 or lcl_NW_015885126.1_prot_XP_016439098.1_34689 or lcl_NW_015885126.1_prot_XP_016439099.1_34690 or lcl_NW_015885126.1_prot_XP_016439100.1_34691 or lcl_NW_015904018.1_prot_XP_016454154.1_48208 or lcl_NW_015905488.1_prot_XP_016455731.1_49635. Imported from aragem model, gpr from Uniprot
Subsystem: MetaCyc:methylglyoxal degradation III

- Adenosine 5-triphosphate + H+, proton + Selenate -> Diphosphate, Pyrophosphate + Adenylyl selenate in the chloroplast. ATP:selenate adenylyltransferase (EC 2.7.7.4), encoded by LOC107764687 or LOC107773366 or LOC107777973 or LOC107781534 or LOC107802851 or lcl_NW_015802908.1_prot_XP_016481915.1_7290 or lcl_NW_015897824.1_prot_XP_016448276.1_42949 or lcl_NW_015907636.1_prot_XP_016457741.1_51435. Imported from aragem model, gpr from Uniprot
Subsystem: MetaCyc:selenate reduction

- 9(S)-HPOT <-> H2O, water + 9,10-EOT in the chloroplast. rxn07655 (EC 4.2.1.92), encoded by LOC107767065 or LOC107822008 or LOC107832778.
- H2O, water + Phosphatidylcholine -> (9Z,12Z,15Z)-Octadecatrienoic acid + 2-Acyl-sn-glycero-3-phosphocholine in the chloroplast. rxn07650 (EC 3.1.1.32), encoded by LOC107779029 or LOC107822308. Evidence and GPR from Uniprot or BRENDA
Subsystem: alpha-Linolenic acid metabolism

- Adenosine 5-triphosphate + H+, proton + beta-D-Fructose <-> Adenosine 5-diphosphate + D-Fructose 6-phosphate in the chloroplast. ATP:D-fructose 6-phosphotransferase (EC 2.7.1.1, 2.7.1.4), encoded by LOC107778295 or LOC107790581 or LOC107816110 or LOC107827722.
Subsystem: MetaCyc:D-sorbitol degradation I

- 3 H+, proton + 5 [PR0101] Isopentenyl_diphosphate + Geranylgeranyl_diphosphate -> 5 Diphosphate, Pyrophosphate + all-trans-Nonaprenyl diphosphate in the chloroplast. geranylgeranyl-diphosphate:isopentenyl-diphosphate transtransferase (adding 5 isopentenyl units; 2.5.1.85, no gene assigned.
Subsystem: MetaCyc:nonaprenyl diphosphate biosynthesis II

- 9,15,9'-tricis-zeta-Carotene <-> 9,9'-dicis-zeta-Carotene in the chloroplast. 9,15,9'-tricis-zeta-carotene cis-trans-isomerase (EC 5.2.1.12), encoded by LOC107798230.
Subsystem: MetaCyc:trans-lycopene biosynthesis II (oxygenic phototrophs and green sulfur bacteria)

- H2O, water + L-Arginine <-> L-Ornithine + Urea in the chloroplast. L-arginine amidinohydrolase (EC 3.5.3.1), encoded by lcl_NW_015890226.1_prot_XP_016444893.1_39904 or lcl_NW_015890226.1_prot_XP_016444894.1_39905. Imported from aragem model, gpr from Uniprot
- alpha-Ketoglutarate, 2-Oxoglutarate + L-Ornithine + H+, proton <-> Glutamate + L-glutamic in the chloroplast. L-ornithine:2-oxo-acid aminotransferase (EC 2.6.1.13), no gene assigned. Evidence and GPR from Uniprot or BRENDA
Subsystem: MetaCyc:L-arginine degradation I (arginase pathway)

- H2O, water + L-Arginine <-> L-Ornithine + Urea in the chloroplast. L-arginine amidinohydrolase (EC 3.5.3.1), encoded by lcl_NW_015890226.1_prot_XP_016444893.1_39904 or lcl_NW_015890226.1_prot_XP_016444894.1_39905. Imported from aragem model, gpr from Uniprot
- L-Ornithine -> CO2, carbon dioxide + Putrescine in the chloroplast. L-ornithine carboxy-lyase (putrescine-forming) (EC 4.1.1.17), encoded by lcl_NW_015812226.1_prot_XP_016497060.1_11220 or lcl_NW_015934162.1_prot_XP_016480308.1_71759. Imported from aragem model, gpr from Uniprot
Subsystem: MetaCyc:putrescine biosynthesis III

- 2 H+, proton + Chorismate <-> Isochorismate in the chloroplast. chorismate hydroxymutase (EC 5.4.4.2), no gene assigned.
Subsystem: MetaCyc:salicylate biosynthesis I

- 2 H+, proton + Chorismate <-> Isochorismate in the chloroplast. chorismate hydroxymutase (EC 5.4.4.2), no gene assigned.
Subsystem: MetaCyc:salicylate biosynthesis II

- 2 H+, proton + Chorismate <-> Isochorismate in the chloroplast. chorismate hydroxymutase (EC 5.4.4.2), no gene assigned.
- Isochorismate [chloroplast] -> Isochorismate [cytosol]. Isochorismate transporter, precursor for SA production, no gene assigned.
Subsystem: Salicylic acid biosynthesis

- Diphosphate, Pyrophosphate + Uridine 5-phosphate <-> Uracil + 5-Phosphoribosyl 1-pyrophosphate in the chloroplast. UMP:diphosphate phospho-alpha-D-ribosyltransferase (EC 2.4.2.9), encoded by LOC107787906 or LOC107827713.
Subsystem: MetaCyc:pyrimidine nucleobases salvage I

- S-Adenosylmethionine + 5-Aminoimidazole ribonucleotide <-> Formate + L-Methionine + H+, proton + 5'-Deoxyadenosine + 4-Amino-2-methyl-5-(phosphooxymethyl)pyrimidine + CO in the chloroplast. 5-amino-1-(5-phospho-D-ribosyl)imidazole formate-lyase (decarboxylating, 4-amino-2-methyl-5-phosphomethylpyrimidine-forming) (EC 4.1.99.17), encoded by lcl_NW_015908458.1_prot_XP_016458588.1_52200 or lcl_NW_015950215.1_prot_XP_016490772.1_81161.
Subsystem: MetaCyc:4-amino-2-methyl-5-diphosphomethylpyrimidine biosynthesis I

- H2O, water + NAD+ + Xanthine <-> NADH + H+, proton + Urate in the chloroplast. xanthine:NAD+ oxidoreductase (EC 1.17.1.4), encoded by lcl_NW_015876049.1_prot_XP_016435976.1_31884 or lcl_NW_015876049.1_prot_XP_016435977.1_31885 or lcl_NW_015925312.1_prot_XP_016473563.1_65678 or lcl_NW_015925312.1_prot_XP_016473564.1_65679 or lcl_NW_015925312.1_prot_XP_016473565.1_65680. Imported from aragem model, gpr from Uniprot
- H2O, water + GMP -> Orthophosphate + 2 H+, proton + Guanosine in the chloroplast. guanosine 5'-monophosphate phosphohydrolase (EC 3.1.3.5), encoded by lcl_NW_015848363.1_prot_XP_016510350.1_23196 or lcl_NW_015848363.1_prot_XP_016510351.1_23195 or lcl_NW_015946014.1_prot_XP_016488310.1_78956 or lcl_NW_015946014.1_prot_XP_016488311.1_78957. Evidence and GPR from Uniprot or BRENDA
Subsystem: MetaCyc:guanosine nucleotides degradation I

- H2O, water + NAD+ + Xanthine <-> NADH + H+, proton + Urate in the chloroplast. xanthine:NAD+ oxidoreductase (EC 1.17.1.4), encoded by lcl_NW_015876049.1_prot_XP_016435976.1_31884 or lcl_NW_015876049.1_prot_XP_016435977.1_31885 or lcl_NW_015925312.1_prot_XP_016473563.1_65678 or lcl_NW_015925312.1_prot_XP_016473564.1_65679 or lcl_NW_015925312.1_prot_XP_016473565.1_65680. Imported from aragem model, gpr from Uniprot
- H2O, water + GMP -> Orthophosphate + 2 H+, proton + Guanosine in the chloroplast. guanosine 5'-monophosphate phosphohydrolase (EC 3.1.3.5), encoded by lcl_NW_015848363.1_prot_XP_016510350.1_23196 or lcl_NW_015848363.1_prot_XP_016510351.1_23195 or lcl_NW_015946014.1_prot_XP_016488310.1_78956 or lcl_NW_015946014.1_prot_XP_016488311.1_78957. Evidence and GPR from Uniprot or BRENDA
Subsystem: MetaCyc:guanosine nucleotides degradation II

- Cysteine + O-Succinyl-L-homoserine <-> Cystathionine + Succinate in the chloroplast. O-succinyl-L-homoserine succinate-lyase (adding cysteine) (EC 2.5.1.48), encoded by LOC107814266. Imported from aragem model, gpr from Uniprot
- Serine + Homocysteine <-> H2O, water + Cystathionine in the chloroplast. L-serine hydro-lyase (adding homocysteine; L-cystathionine-forming) (EC 4.2.1.22), encoded by lcl_NW_015816557.1_prot_XP_016498851.1_12833 or lcl_NW_015923146.1_prot_XP_016471829.1_64122. Evidence and GPR from Uniprot or BRENDA
Subsystem: MetaCyc:homocysteine and cysteine interconversion

- Adenosine 5-triphosphate + D-Mannose -> Adenosine 5-diphosphate + H+, proton + D-Mannose 6-phosphate in the chloroplast. ATP:D-mannose 6-phosphotransferase (EC 2.7.1.1), encoded by LOC107790581 or LOC107816110.
- 2 H+, proton + D-Mannose 6-phosphate -> D-Fructose 6-phosphate in the chloroplast. D-mannose-6-phosphate aldose-ketose-isomerase (EC 5.3.1.8), encoded by Potri.004G099100 or Potri.017G115500. Evidence and GPR from Uniprot or BRENDA
Subsystem: MetaCyc:mannitol degradation II

- H2O, water + NAD+ + Glutamate <-> NADH + Ammonia + alpha-Ketoglutarate, 2-Oxoglutarate + H+, proton in the chloroplast. L-glutamate:NAD+ oxidoreductase (deaminating) (EC 1.4.1.14, 1.4.1.2, 1.4.1.3), encoded by lcl_NW_015832596.1_prot_XP_016504957.1_18343 or lcl_NW_015947509.1_prot_XP_016489179.1_79731. Imported from aragem model, gpr from Uniprot
Subsystem: MetaCyc:L-glutamate degradation I

- S-Adenosylmethionine + 6-Geranylgeranyl-2-methylbenzene-1,4-diol <-> Adenosylhomocysteine + H+, proton + 6-Geranylgeranyl-2,3-dimethylbenzene-1,4-diol in the chloroplast. S-adenosyl-L-methionine:6-geranylgeranyl-2-methylbenzene-1,4-diol C3-methyltransferase (EC 2.1.1.295), encoded by LOC107760985 or LOC107773365 or LOC107793127 or LOC107814278.
Subsystem: MetaCyc:vitamin E biosynthesis (tocotrienols)

- Lysine -> CO2, carbon dioxide + H+, proton + Cadaverine in the chloroplast. L-lysine carboxy-lyase (cadaverine-forming) (EC 4.1.1.18), encoded by lcl_NW_015812226.1_prot_XP_016497060.1_11220 or lcl_NW_015934162.1_prot_XP_016480308.1_71759. Imported from aragem model, gpr from Uniprot
Subsystem: MetaCyc:L-lysine degradation I

- H2O, water + Agmatine -> Urea + Putrescine in the chloroplast. agmatine amidinohydrolase (EC 3.5.3.11), encoded by lcl_NW_015890226.1_prot_XP_016444893.1_39904 or lcl_NW_015890226.1_prot_XP_016444894.1_39905. Imported from aragem model, gpr from Uniprot
Subsystem: MetaCyc:putrescine biosynthesis I

- S-Adenosylmethionine + 24-Methylenelophenol -> Adenosylhomocysteine + H+, proton + 24-Ethylidenelophenol in the chloroplast. S-adenosyl-L-methionine:24-methylenelophenol C-methyltransferase (EC 2.1.1.143), encoded by lcl_NW_015827913.1_prot_XP_016503247.1_16809 or lcl_NW_015883696.1_prot_XP_016438571.1_34218 or lcl_NW_015885516.1_prot_XP_016439540.1_35086 or lcl_NW_015932141.1_prot_XP_016478733.1_70343. Evidence and GPR from Uniprot or BRENDA
Subsystem: MetaCyc:phytosterol biosynthesis (plants)

- 2 [FA0705] CoA 2:0 [Acetyl coenzyme A] + 4 H+, proton <-> CoA + Acetoacetyl-CoA in the chloroplast. acetyl-CoA:acetyl-CoA C-acetyltransferase (EC 2.3.1.16, 2.3.1.9), encoded by lcl_NW_015821057.1_prot_XP_016500617.1_14427 or lcl_NW_015821132.1_prot_XP_016500660.1_14466 or lcl_NW_015885673.1_prot_XP_016439750.1_35276. Evidence and GPR from Uniprot or BRENDA
Subsystem: Benzoate degradation